Fatty acid elongation in Anaerococcus mediterraneensis
Subsystem of 1870984.4 (emmamglass/ProbioticsAndWomensHealth), a genome-scale metabolic model of Anaerococcus mediterraneensis. It holds 15 reactions and 5 genes.
The model file names no subsystems; reactions are grouped by the subsystem or pathway that their identifiers have in BiGG, VMH, KEGG or MetaCyc, so a group may be only a fragment of its pathway.
Identifiers like apr:Apre_1351 are KEGG genes, often of other species, which seem to stand in for this genome's matching genes.

1. Acetyl-Coa C-Acyltransferase, Putative / 3-Ketoacyl-Coa Thiolase, Putative, EC 2.3.1.16, 2.3.1.9
   Butyryl-CoA + Acetyl-CoA ⇌ 3-Oxohexanoyl-CoA + CoA  (cytosol)
   Genes: apr:Apre_1351

2. 3-Hydroxyacyl-Coa Dehydrogenase (C6:0), EC 1.1.1.211, 1.1.1.35
   NADH + H+ + 3-Oxohexanoyl-CoA ⇌ NAD + (S)-Hydroxyhexanoyl-CoA  (cytosol)
   Genes: apr:Apre_1169

3. Enoyl-Coa Hydratase (C6:0), EC 4.2.1.-, 4.2.1.17, 4.2.1.74
   (S)-Hydroxyhexanoyl-CoA ⇌ H2O + (2E)-Hexenoyl-CoA  (cytosol)
   Genes: blut:EW640_06510 or goq:ACH46_04595

4. Palmitoyl-Coa Deacylase, EC 3.1.2.2, 3.1.2.22
   H2O + Palmitoyl-CoA → CoA + H+ + Palmitate  (cytosol)
   Genes: non:NOS3756_20210

5. 3-Hydroxyacyl-Coa Dehydrogenase (C16:0), EC 1.1.1.211, 1.1.1.35
   3-Oxopalmitoyl-CoA + NADH + H+ ⇌ NAD + (S)-3-Hydroxyhexadecanoyl-CoA  (cytosol)
   Genes: apr:Apre_1169

6. Enoyl-Coa Hydratase (C16:0), EC 4.2.1.17, 4.2.1.74
   (S)-3-Hydroxyhexadecanoyl-CoA ⇌ (2E)-Hexadecenoyl-CoA + H2O  (cytosol)
   Genes: blut:EW640_06510 or goq:ACH46_04595

7. 3-Hydroxyacyl-Coa Dehydrogenase (C8:0), EC 1.1.1.211, 1.1.1.35
   3-Oxooctanoyl-CoA + NADH + H+ ⇌ NAD + (S)-Hydroxyoctanoyl-CoA  (cytosol)
   Genes: apr:Apre_1169

8. Enoyl-Coa Hydratase (C8:0), EC 4.2.1.17, 4.2.1.74
   (S)-Hydroxyoctanoyl-CoA ⇌ (2E)-Octenoyl-CoA + H2O  (cytosol)
   Genes: blut:EW640_06510 or goq:ACH46_04595

9. (3S)-3-Hydroxyacyl-CoA:NAD+ oxidoreductase, EC 1.1.1.-, 1.1.1.211, 1.1.1.35
   (S)-3-Hydroxyacyl-CoA + NAD ⇌ 3-Oxoacyl-CoA + NADH + H+  (cytosol)
   Genes: apr:Apre_1169

10. 3-Hydroxyacyl-Coa Dehydrogenase (C10:0), EC 1.1.1.211, 1.1.1.35
   3-Oxodecanoyl-CoA + NADH + H+ ⇌ NAD + (S)-Hydroxydecanoyl-CoA  (cytosol)
   Genes: apr:Apre_1169

11. Enoyl-Coa Hydratase (C10:0), EC 4.2.1.17, 4.2.1.74
   (S)-Hydroxydecanoyl-CoA ⇌ (2E)-Decenoyl-CoA + H2O  (cytosol)
   Genes: blut:EW640_06510 or goq:ACH46_04595

12. 3-Hydroxyacyl-Coa Dehydrogenase (C12:0), EC 1.1.1.211, 1.1.1.35
   3-Oxododecanoyl-CoA + NADH + H+ ⇌ NAD + (S)-3-Hydroxydodecanoyl-CoA  (cytosol)
   Genes: apr:Apre_1169

13. Enoyl-Coa Hydratase (C12:0), EC 4.2.1.17, 4.2.1.74
   (S)-3-Hydroxydodecanoyl-CoA ⇌ (2E)-Dodecenoyl-CoA + H2O  (cytosol)
   Genes: blut:EW640_06510 or goq:ACH46_04595

14. 3-Hydroxyacyl-Coa Dehydrogenase (C14:0), EC 1.1.1.211, 1.1.1.35
   3-Oxotetradecanoyl-CoA + NADH + H+ ⇌ NAD + (S)-3-Hydroxytetradecanoyl-CoA  (cytosol)
   Genes: apr:Apre_1169

15. Enoyl-Coa Hydratase (C14:0), EC 4.2.1.17, 4.2.1.74
   (S)-3-Hydroxytetradecanoyl-CoA ⇌ (2E)-Tetradecenoyl-CoA + H2O  (cytosol)
   Genes: blut:EW640_06510 or goq:ACH46_04595

Genes: apr:Apre_1351, non:NOS3756_20210, blut:EW640_06510, goq:ACH46_04595, apr:Apre_1169